Tryptophan metabolism in Salmonella enterica subsp enterica serovar Enteritidis str 642044 4 1
Subsystem of AGORA2 Salmonella enterica subsp enterica serovar Enteritidis str 642044 4 1, a genome-scale metabolic model of Salmonella enterica subsp enterica serovar Enteritidis str 642044 4 1, version 2.01. It holds 16 reactions and 28 genes.

1. 5-Hydroxy-L-Tryptophan Decarboxy-Lyase (5HLTDL), EC 4.1.1.28
   5-hydroxy-L-tryptophan + proton => Carbon dioxide + Serotonin  (cytosol)
   Genes: WP_001005548.1 or SEEE4441_RS40165
   MetaNetX MNXR95078

2. 5-Hydroxykynurenamine Decarboxy-Lyase (5HXKYNDCL), EC 4.1.1.28
   5-hydroxykynurenine + proton => 5-Hydroxykynurenamine + Carbon dioxide  (cytosol)
   Genes: SEEE4441_RS40165 or WP_001005548.1
   MetaNetX MNXR279

3. Acetyl Coenzyme A C-Acetyltransferase (ACACT1r), EC 2.3.1.9
   2 Acetyl-CoA <=> Acetoacetyl-CoA + Coenzyme A  (cytosol)
   Genes: (WP_000438783.1 or SEEE4441_RS25860 or WP_001248128.1 or SEEE4441_RS26060) or (SEEE4441_RS41855 or SEEE4441_RS25860 or SEEE4441_RS26060 or WP_000665980.1)
   Rhea 21039; KEGG R00238; MetaNetX MNXR95194

4. anthranilate synthase (ANS), EC 4.1.3.27
   chorismate + L-glutamine => anthranilate + L-glutamate + proton + Pyruvate  (cytosol)
   Genes: 984218.3.2253_1.peg or 984218.3.2254_2_5.peg
   MetaNetX MNXR32743

5. anthranilate phosphoribosyltransferase (ANPRT), EC 2.4.2.18
   anthranilate + 5-Phospho-alpha-D-ribose 1-diphosphate => Diphosphate + N-(5-Phospho-D-ribosyl)anthranilate  (cytosol)
   Genes: 984218.3.2254_2_5.peg
   MetaNetX MNXR68365

6. phosphoribosylanthranilate isomerase (PRAI), EC 5.3.1.24
   N-(5-Phospho-D-ribosyl)anthranilate <=> 1-(2-Carboxyphenylamino)-1-deoxy-D-ribulose 5-phosphate  (cytosol)
   Genes: 984218.3.2255_9_6.peg
   MetaNetX MNXR4422

7. indole-3-glycerol-phosphate synthase (IGPS), EC 4.1.1.48
   1-(2-Carboxyphenylamino)-1-deoxy-D-ribulose 5-phosphate + proton => C-(3-Indolyl)-glycerol 3-phosphate + Carbon dioxide + Water  (cytosol)
   Genes: 984218.3.2255_9_6.peg
   MetaNetX MNXR3091

8. tryptophan synthase (indoleglycerol phosphate) (TRPS1), EC 4.2.1.20
   C-(3-Indolyl)-glycerol 3-phosphate + L-serine => Glyceraldehyde 3-phosphate + Water + L-tryptophan  (cytosol)
   Genes: 984218.3.2256_11.peg or 984218.3.2257_10.peg
   MetaNetX MNXR7565

9. (1S,2R)-1-C-(indol-3-yl)glycerol 3-phosphate (TRPS3r), EC 4.2.1.20
   C-(3-Indolyl)-glycerol 3-phosphate <=> Glyceraldehyde 3-phosphate + Indole  (cytosol)
   Genes: (SEEE4441_RS34755 and SEEE4441_RS34760) or SEEE4441_RS44460
   MetaNetX MNXR9546

10. tryptophan synthase (indole) (TRPS2), EC 4.2.1.122, 4.2.1.20
   Indole + L-serine => Water + L-tryptophan  (cytosol)
   Genes: (SEEE4441_RS34755 and SEEE4441_RS34760) or SEEE4441_RS44460

11. L-Tryptophan Decarboxy-Lyase (LTDCL), EC 4.1.1.28
   proton + L-tryptophan => Carbon dioxide + Tryptamine  (cytosol)
   Genes: SEEE4441_RS40165 or WP_001005548.1
   Rhea 30342; KEGG R00685; MetaNetX MNXR101250

12. anthranilate synthase 2 (ANS2), EC 4.1.3.27
   chorismate + Ammonium => anthranilate + Water + proton + Pyruvate  (cytosol)
   Genes: (SEEE4441_RS34745 and SEEE4441_RS34740) or (WP_000052230.1 or SEEE4441_RS44440)
   MetaNetX MNXR81688

13. 5-(2-Formylethyl)-4,6-dihydroxypicolinate: NADP+ Oxidoreductase (FEDHPNTOR)
   5-(beta-Formylethyl)-4,6-dihydroxypicolinate + Water + Nicotinamide adenine dinucleotide phosphate <=> 5-(beta-Carboxyethyl)-4,6-dihydroxypicolinate + 2 proton + Nicotinamide adenine dinucleotide phosphate - reduced  (cytosol)
   Genes: SEEE4441_RS30090 or WP_001289141.1 or WP_000799940.1

14. 5-(2-Formylethyl)-4,6-dihydroxypicolinate: NAD+ Oxidoreductase (FEDHPOR)
   5-(beta-Formylethyl)-4,6-dihydroxypicolinate + Water + Nicotinamide adenine dinucleotide <=> 5-(beta-Carboxyethyl)-4,6-dihydroxypicolinate + 2 proton + Nicotinamide adenine dinucleotide - reduced  (cytosol)
   Genes: SEEE4441_RS30090 or WP_001289141.1 or WP_000799940.1

15. Catalase (HMR_4227), EC 1.11.1.6
   2 3-hydroxyanthranilate + 4 O2 => Cinnavalininate + 2 Hydrogen peroxide + 4 proton + 2 superoxide  (cytosol)
   Genes: SEEE4441_RS27515 or SEEE4441_RS40105 or WP_000019109.1 or WP_000488349.1
   KEGG R02670

16. Picolinic Acid Decarboxylase (PCLAD), EC 4.1.1.45
   cis,cis-2-amino-3-(3-oxoprop-1-enyl)but-2-enedioate + proton => 2-aminomuconate 6-semialdehyde(1-) + Carbon dioxide  (cytosol)
   Genes: WP_001265689.1
   Rhea 16560; KEGG R04323; MetaNetX MNXR102410

Genes: WP_001005548.1, SEEE4441_RS40165, WP_000438783.1, SEEE4441_RS25860, WP_001248128.1, SEEE4441_RS26060, SEEE4441_RS41855, WP_000665980.1, 984218.3.2254_2_5.peg, 984218.3.2253_1.peg, SEEE4441_RS34745, SEEE4441_RS34740, WP_000052230.1, SEEE4441_RS44440, SEEE4441_RS30090, WP_001289141.1, WP_000799940.1, SEEE4441_RS27515, SEEE4441_RS40105, WP_000019109.1, WP_000488349.1, 984218.3.2255_9_6.peg, WP_001265689.1, 984218.3.2256_11.peg, 984218.3.2257_10.peg, SEEE4441_RS34755, SEEE4441_RS34760, SEEE4441_RS44460